One subsystem of Model Exported from COBRA Toolbox (hongzhonglu/yeast_GEM_multi_omics_analysis), a genome-scale metabolic model of Saccharomyces cerevisiae S288C: 4 reactions and 3 genes.

reaction | equation | compartment | EC | gene rule | PMID
mannose-1-phosphate guanylyltransferase | D-mannose 1-phosphate + GTP + H+ → diphosphate + GDP-alpha-D-mannose | cytoplasm | - | PSA1 | -
phosphomannomutase | D-mannose 1-phosphate ⇌ D-mannose 6-phosphate | cytoplasm | - | SEC53 | -
mannose-6-phosphate isomerase | D-mannose 6-phosphate ⇌ D-fructose 6-phosphate | cytoplasm | - | PMI40 | -
fructose-1-phosphate kinase | ATP + D-fructose 1-phosphate → ADP + D-fructose 1,6-bisphosphate + H+ | cytoplasm | - | - | -

Genes: PSA1, PMI40, SEC53

Subsystem: Fructose and mannose metabolism